Reduced_model_CF_WT_P6_Bio142 (LewisLabUCSD/iCHO3K): METHIONINE AND CYSTEINE METABOLISM
Organism: an organism or community that the file does not name
22 reactions and 27 genes.

reaction | equation | compartment | EC | gene rule | PMID
3SALATAi: 3-sulfino-alanine transaminase (irreversible) | 2-oxoglutarate + 3-sulfino-l-alanine -> l-glutamate(1-) + 3-sulfinopyruvate | cytosol | 2.6.1.1 | Got1 | -
3SPYRSP: 3-sulfinopyruvate hydrolase (spotaneous reaction) | h2o + 3-sulfinopyruvate -> H+ + pyruvate + sulfite | cytosol | 3.13.1 | - | -
SULFOX: sulfite oxidase | h2o [cytosol] + sulfite [cytosol] + 2 ferricytochrome c [mitochondrion] -> 2 H+ [cytosol] + 2 ferrocytochrome c [mitochondrion] + sulfate [cytosol] | several | 1.8.2.1 | Suox | -
CYSTA: cysteine transaminase | 2-oxoglutarate + l-cysteine <-> l-glutamate(1-) + mercaptopyruvate | cytosol | 2.6.1.1, 2.6.1.3 | Got1 | -
LCYSTAT: L-Cysteate:2-oxoglutarate aminotransferase | 2-oxoglutarate + l-cysteate <-> l-glutamate(1-) + 3-sulfopyruvate | cytosol | 2.6.1.1 | Got1 | -
SLDx: L-sulfolactate dehydrogenase (NAD+) | NAD+ + (s)-3-sulfonatolactate(2-) <-> H+ + NADH + 3-sulfopyruvate | cytosol | 1.1.1.310 | Mdh1 or Mdh1b | -
3SALATAim: 3-sulfino-alanine transaminase (irreversible), mitochondrial | 2-oxoglutarate + 3-sulfino-l-alanine -> l-glutamate(1-) + 3-sulfinopyruvate | mitochondrion | 2.6.1.1 | Got2 | -
3SPYRSPm: 3-sulfinopyruvate hydrolase (spotaneous reaction), mitochondrial | h2o + 3-sulfinopyruvate -> pyruvate + H+ + sulfite | mitochondrion | 3.13.1 | - | -
MERCSULFTm: 3-Mercaptopyruvate:Cyanide Sulfurtransferase | sulfite + 3-mercaptopyruvate -> pyruvate + thiosulfate | mitochondrion | - | Mpst or Tst | -
r0142: Sulfite:oxygen oxidoreductase Sulfur metabolism EC:1.8.3.1 | h2o + o2 + sulfite -> hydrogen peroxide + sulfate | mitochondrion | 1.8.3.1 | Suox | -
CYSTAm: cysteine transaminase (mitochondrial) | 2-oxoglutarate + l-cysteine <-> l-glutamate(1-) + 3-mercaptopyruvate | mitochondrion | 2.6.1.1, 2.6.1.3 | Got2 | -
DNAMTn: DNA (cytosine-5-)-methyltransferase, nucleus | s-adenosyl-l-methionine + DNA -> s-adenosyl-l-homocysteine + dna 5-methylcytosine + H+ | nucleus | 2.1.1.37 | Dnmt1 or Trdmt1 or LOC100751727 or Dnmt3a | -
GAUGE-R07364 | o2 + 1,2-dihydroxy-5-(methylthio)pent-1-en-3-one <-> formate + 4-methylthio-2-oxobutanoate | cytosol | - | LOC100754671 or Adi1 | -
SLDt: L-sulfolactate transport (cytosol to extracellular) | (s)-3-sulfonatolactate(2-) [cytosol] -> (s)-3-sulfonatolactate(2-) [extracellular space] | several | - | - | -
r0281: Putrescine:oxygen oxidoreductase (deaminating) | putrescine + o2 + h2o -> hydrogen peroxide + ammonium + 4-aminobutanal | extracellular space | 1.4.3.10, 1.4.3.22, 1.4.3.6 | LOC100771382 or LOC100763954 | -
AHC: adenosylhomocysteinase | h2o + s-adenosyl-l-homocysteine <-> l-homocysteine + adenosine | cytosol | - | Ahcy or Ahcyl1 or Ahcyl2 | -
CYSTS: cystathionine beta-synthase | l-homocysteine + l-serine -> h2o + l-cystathionine | cytosol | 4.2.1.22 | Cbs | -
CYSTGL: cystathionine g-lyase | h2o + l-cystathionine -> ammonium + 2-oxobutanoate + l-cysteine | cytosol | 4.4.1.1 | Cth | -
r0027: NADPH:CoA-glutathione oxidoreductase EC:1.8.1.9 | NADP+ + 2 l-cysteine <-> H+ + NADPH + l-cystine | cytosol | 1.8.1.10 | Txnrd1 or Txnrd2 | -
METS: methionine synthase | l-homocysteine + 5-methyltetrahydrofolate -> H+ + l-methionine + 5,6,7,8-tetrahydrofolate | cytosol | 2.1.1.13 | Mtr | -
METAT: methionine adenosyltransferase | atp c10h12n5o13p3 + h2o + l-methionine -> diphosphate + s-adenosyl-l-methionine + phosphate | cytosol | 2.5.1.6 | Mat1a or (Mat2b and Mat2a) | -
HMR_4072: S-Adenosyl-L-Methionine:DNA (Cytosine-5-)-Methyltransferase | s-adenosyl-l-methionine + DNA -> H+ + s-adenosyl-l-homocysteine + dna 5-methylcytosine | cytosol | - | LOC100751727 or Dnmt3a or Dnmt1 or Dnmt3l | -

Genes: Got1, Got2, Ahcy, Ahcyl1, Ahcyl2, Cth, Cbs, Dnmt1, Trdmt1, LOC100751727, Dnmt3a, LOC100754671, Adi1, Dnmt3l, Mpst, Tst, Mat1a, Mat2b, Mat2a, Mtr, Txnrd1, Txnrd2, Suox, Mdh1, Mdh1b, LOC100771382, LOC100763954